Organism: Bacteroides intestinalis
Category: Metabolite Pathway / Metabolic
Propagated by homology from SMP0001885

## Summary
Phospholipids are membrane components in E. coli. The major phospholipids of E. coli are phosphatidylethanolamine, phosphatidylglycerol, and cardiolipin. All phospholipids contain sn-glycerol-3-phosphate esterified with fatty acids at the sn-1 and sn-2 positions. The reaction starts from a glycerone phosphate (dihydroxyacetone phosphate) produced in glycolysis. The glycerone phosphate is transformed into an sn-glycerol 3-phosphate (glycerol 3 phosphate) by NADPH-driven glycerol-3-phosphate dehydrogenase. sn-Glycerol 3-phosphate is transformed to a 1-acyl-sn-glycerol 3-phosphate (lysophosphatidic acid). This can be achieved by an sn-glycerol-3-phosphate acyltransferase that interacts either with a long-chain acyl-CoA or with an acyl-[acp]. The 1-acyl-sn-glycerol 3-phosphate is transformed into a 1,2-diacyl-sn-glycerol 3-phosphate (phosphatidic acid) through a 1-acylglycerol-3-phosphate O-acyltransferase. This compound is then converted into a CPD-diacylglycerol through a CTP phosphatidate cytididyltransferase. CPD-diacylglycerol can be transformed either into an L-1-phosphatidylserine or an L-1-phosphatidylglycerol-phosphate through a phosphatidylserine synthase or a phosphatidylglycerophosphate synthase, respectively. The L-1-phosphatidylserine transforms into L-1-phosphatidylethanolamine through a phosphatidylserine decarboxylase. On the other hand, L-1-phosphatidylglycerol-phosphate gets transformed into an L-1-phosphatidyl-glycerol through a phosphatidylglycerophosphatase. These 2 products combine to produce a cardiolipin and an ethanolamine. The L-1 phosphatidyl-glycerol can also interact with cardiolipin synthase resulting in a glycerol and a cardiolipin.

## Reactions among these elements
1. PG(14:0/16:1(9Z)) + PG(14:0/16:0) => Glycerol + CL(14:0/16:0/14:0/16:1(9Z)); catalyst: cardiolipin synthase
2. PA(14:0/16:0) + Hydrogen Ion + Cytidine triphosphate => Pyrophosphate + CDP-DG(14:0/16:0); catalyst: Phosphatidate cytidylyltransferase

## Proteins
Glycerol-3-phosphate dehydrogenase; 1-acyl-sn-glycerol-3-phosphate acyltransferase; Phosphatidate cytidylyltransferase; Cardiolipin synthase; Undecaprenyl-diphosphatase; Phosphatidylglycerophosphatase A; Pyruvate dehydrogenase

## Genes in the diagram
BACINT_00274, HMPREF2531_04057, BACINT_02879, DWZ95_05445, cls, BILFYP9_01549, EAJ06_22165, bcrC, DWW10_10685, clsA, BACINT_04567

## Metabolites
acyl-[acp] ; a holo-[acyl-carrier protein]; Carbon dioxide; CDP-DG(14:0/16:0); CDP-DG(14:0/16:1(9Z)); CL(14:0/16:0/14:0/16:1(9Z)); Coenzyme A; Cytidine monophosphate; Cytidine triphosphate; Dihydroxyacetone phosphate; Ethanolamine; Glycerol; Glycerol 3-phosphate; Hydrogen Ion; L-Serine; LysoPA(14:0/0:0); NADP; NADPH; PA(14:0/16:0); PE(14:0/16:0); PG(14:0/16:0); PG(14:0/16:1(9Z)); PGP(14:0/16:1(9Z)); Phosphate; PS(14:0/16:0); Pyrophosphate; Tetradecanoyl-CoA ; Water

Pathway: Phospholipid Biosynthesis CL(14:0/16:0/14:0/16:1(9Z)) (SMP0596264)